Mada106 (Talon-Jost/SynCom): adenosine ribonucleotides de novo biosynthesis
Organism: an organism or community that the file does not name
5 reactions and 3 genes.

reaction | equation | compartment | EC | gene rule | PMID
rxn00097_c0: ATP:AMP phosphotransferase | H+ + ATP + AMP ⇌ 2 ADP | cytosol | 2.7.4.3 | gnl_DSMZ_unitig_0_quiver_consensus_563599_564147 | -
rxn00838_c0: IMP:L-aspartate ligase (GDP-forming) | IMP + L-Aspartate + GTP → Phosphate + 2 H+ + GDP + Adenylosuccinate | cytosol | 6.3.4.4 | gnl_DSMZ_unitig_0_quiver_consensus_200482_201768 | -
rxn00800_c0: N6-(1,2-dicarboxyethyl)AMP AMP-lyase (fumarate-forming) | Adenylosuccinate ⇌ AMP + Fumarate | cytosol | 4.3.2.2 | gnl_DSMZ_unitig_0_quiver_consensus_2851390_2852739 | -
rxn03136_c0: 1-(5'-Phosphoribosyl)-5-amino-4-(N-succinocarboxamide)-imidazole AMP-lyase | SAICAR ⇌ H+ + Fumarate + AICAR | cytosol | 4.3.2.2 | gnl_DSMZ_unitig_0_quiver_consensus_2851390_2852739 | -
rxn01127_c0: ATP:dAMP phosphotransferase | H+ + ATP + dAMP ⇌ ADP + dADP | cytosol | 2.7.4.3 | gnl_DSMZ_unitig_0_quiver_consensus_563599_564147 | -

Genes: gnl_DSMZ_unitig_0_quiver_consensus_563599_564147, gnl_DSMZ_unitig_0_quiver_consensus_2851390_2852739, gnl_DSMZ_unitig_0_quiver_consensus_200482_201768